draft (petemeng/metagenomics-best-practices): Pentose phosphate pathway
Organism: an organism or community that the file does not name
12 reactions and 12 genes.
The model file names no subsystems; reactions are grouped by the subsystem or pathway that their identifiers have in BiGG, VMH, KEGG or MetaCyc, so a group may be only a fragment of its pathway.

1. Glucose 6-phosphate dehydrogenase, EC 1.1.1.363, 1.1.1.49
   D-Glucose 6-phosphate + Nicotinamide adenine dinucleotide phosphate <-> 6-phospho-D-glucono-1,5-lactone + H+ + Nicotinamide adenine dinucleotide phosphate - reduced  (cytosol)
   Genes: SGB_006__k141_11611_3

2. 6-phosphogluconolactonase, EC 3.1.1.31
   6-phospho-D-glucono-1,5-lactone + H2O -> 6-Phospho-D-gluconate + H+  (cytosol)
   Genes: SGB_006__k141_11611_4

3. 6-phosphogluconate dehydratase, EC 4.2.1.12
   6-Phospho-D-gluconate -> 2-Dehydro-3-deoxy-D-gluconate 6-phosphate + H2O  (cytosol)
   Genes: SGB_006__k141_11611_5

4. 2-dehydro-3-deoxy-phosphogluconate aldolase, EC 4.1.2.14, 4.1.2.55
   2-Dehydro-3-deoxy-D-gluconate 6-phosphate -> Glyceraldehyde 3-phosphate + Pyruvate  (cytosol)
   Genes: SGB_006__k141_41651_2

5. Transaldolase, EC 2.2.1.2
   Glyceraldehyde 3-phosphate + Sedoheptulose 7-phosphate <-> D-Erythrose 4-phosphate + D-Fructose 6-phosphate  (cytosol)
   Genes: SGB_006__k141_396_5

6. Transketolase, EC 2.2.1.1
   D-Erythrose 4-phosphate + D-Xylulose 5-phosphate <-> D-Fructose 6-phosphate + Glyceraldehyde 3-phosphate  (cytosol)
   Genes: SGB_006__k141_43788_1 or SGB_006__k141_56210_3

7. Transketolase, EC 2.2.1.1
   Alpha-D-Ribose 5-phosphate + D-Xylulose 5-phosphate <-> Glyceraldehyde 3-phosphate + Sedoheptulose 7-phosphate  (cytosol)
   Genes: SGB_006__k141_43788_1 or SGB_006__k141_56210_3

8. Phosphogluconate dehydrogenase, EC 1.1.1.351, 1.1.1.44
   6-Phospho-D-gluconate + Nicotinamide adenine dinucleotide phosphate -> CO2 + Nicotinamide adenine dinucleotide phosphate - reduced + D-Ribulose 5-phosphate  (cytosol)
   Genes: SGB_006__k141_33637_1

9. Ribulose 5-phosphate 3-epimerase, EC 5.1.3.1
   D-Ribulose 5-phosphate <-> D-Xylulose 5-phosphate  (cytosol)
   Genes: SGB_006__k141_12659_14

10. Phosphoketolase (xylulose-5-phosphate utilizing)
   Phosphate + D-Xylulose 5-phosphate -> Acetyl phosphate + Glyceraldehyde 3-phosphate + H2O  (cytosol)
   Genes: SGB_006__k141_396_3

11. Ribose-5-phosphate isomerase, EC 5.3.1.6
   Alpha-D-Ribose 5-phosphate <-> D-Ribulose 5-phosphate  (cytosol)
   Genes: SGB_006__k141_39600_1

12. Glucose 6 phosphate isomerase, EC 5.1.3.15, 5.3.1.9
   D-Glucose 6-phosphate <-> Beta D glucose 6 phosphate  (cytosol)
   Genes: SGB_006__k141_396_6

Genes: SGB_006__k141_41651_2, SGB_006__k141_11611_5, SGB_006__k141_11611_3, SGB_006__k141_396_6, SGB_006__k141_33637_1, SGB_006__k141_11611_4, SGB_006__k141_396_3, SGB_006__k141_12659_14, SGB_006__k141_39600_1, SGB_006__k141_396_5, SGB_006__k141_43788_1, SGB_006__k141_56210_3